AGORA2 Salmonella enterica subsp enterica serovar Enteritidis str CDC 2010K 1010: Exchange/demand reaction
Organism: Salmonella enterica subsp enterica serovar Enteritidis str CDC 2010K 1010
208 reactions and 102 genes.

1. Demand for ATP, Cytosolic
   ATP + H2O → ADP + H+ + phosphate  (cytosol)

2. DNA replication
   → DNA replication  (cytosol)
   Genes: SEEE1010_RS40810 and unknown gene and SEEE1010_RS34810 and SEEE1010_RS28175 and SEEE1010_RS32510 and SEEE1010_RS42410 and unknown gene and SEEE1010_RS30695 and SEEE1010_RS34670 and SEEE1010_RS38820 and unknown gene and SEEE1010_RS25550 and unknown gene and SEEE1010_RS42415 and SEEE1010_RS40050 and unknown gene and SEEE1010_RS34845 and unknown gene and SEEE1010_RS33680 and unknown gene and SEEE1010_RS27380 and SEEE1010_RS42425 and SEEE1010_RS43460

3. Protein biosynthesis
   → Protein biosynthesis  (cytosol)
   Genes: SEEE1010_RS31380 and SEEE1010_RS37435 and SEEE1010_RS30645 and SEEE1010_RS37445 and unknown gene and SEEE1010_RS31385 and SEEE1010_RS24940 and SEEE1010_RS37465 and SEEE1010_RS35520 and SEEE1010_RS34225 and SEEE1010_RS37460 and SEEE1010_RS24125 and SEEE1010_RS37450 and SEEE1010_RS40040 and SEEE1010_RS27110 and SEEE1010_RS24955 and SEEE1010_RS42405 and SEEE1010_RS31365 and SEEE1010_RS37370 and SEEE1010_RS36590 and SEEE1010_RS27115 and unknown gene and SEEE1010_RS28110 and SEEE1010_RS37860 and SEEE1010_RS37400 and SEEE1010_RS34020 and SEEE1010_RS38170 and SEEE1010_RS37425 and (SEEE1010_RS40885 or SEEE1010_RS0122870) and SEEE1010_RS37355 and SEEE1010_RS37440 and SEEE1010_RS37380 and SEEE1010_RS38165 and unknown gene and SEEE1010_RS24120 and SEEE1010_RS37195 and SEEE1010_RS37455 and SEEE1010_RS37300 and SEEE1010_RS24130 and SEEE1010_RS34230 and SEEE1010_RS37405 and SEEE1010_RS41975 and SEEE1010_RS33605 and SEEE1010_RS29425 and SEEE1010_RS45640 and SEEE1010_RS37390 and SEEE1010_RS31370 and SEEE1010_RS37420 and SEEE1010_RS37395 and SEEE1010_RS31925 and SEEE1010_RS34335 and SEEE1010_RS44505 and SEEE1010_RS37470 and SEEE1010_RS28635 and SEEE1010_RS34675 and SEEE1010_RS37180 and unknown gene and SEEE1010_RS37415 and SEEE1010_RS37335 and SEEE1010_RS38180 and SEEE1010_RS34025 and SEEE1010_RS26080 and SEEE1010_RS41970 and SEEE1010_RS40555 and SEEE1010_RS37430 and (SEEE1010_RS24285 or SEEE1010_RS26240) and SEEE1010_RS37385 and SEEE1010_RS26075 and SEEE1010_RS37345 and SEEE1010_RS31375 and (SEEE1010_RS37360 or SEEE1010_RS40880) and SEEE1010_RS37375 and SEEE1010_RS37410 and SEEE1010_RS37350 and SEEE1010_RS45465 and SEEE1010_RS33705 and SEEE1010_RS44465

4. RNA transcription
   → RNA transcription  (cytosol)
   Genes: SEEE1010_RS34665 and unknown gene and SEEE1010_RS37340 and unknown gene and SEEE1010_RS27910 and SEEE1010_RS42400 and SEEE1010_RS24115 and SEEE1010_RS34700 and SEEE1010_RS37190 and SEEE1010_RS24110 and SEEE1010_RS34315 and unknown gene and SEEE1010_RS28920

Boundary reactions, cytosol, leaves the system: 4-Hydroxy-benzyl alcohol; 5-deoxyribose; 5-Methylthio-D-ribose; S-Adenosyl-4-methylthio-2-oxobutanoate; glycolaldehyde; Hydroquinone; Sodium; Biotin; 5-Deoxyadenosine; [ThiS protein].

Boundary reactions, cytosol, both ways: 4,5-dihydroxy-2,3-pentanedione; Produced biomass; 5,6-Dimethylbenzimidazole; Sulfur; Thiocarboxy-[ThiS protein].

Boundary reactions, extracellular space, both ways: (S)-propane-1,2-diol; 1,5-Diaminopentane; 2-Dehydro-3-deoxy-D-gluconate; 2-Demethylmenaquinone 8; (3,4-dihydroxyphenyl)acetate; L-dopa; 3-Hydroxyphenylacetate; 4-Aminobutanoate; 4-Aminobenzoate; 5-Aminosalicylic Acid (Mesalamine); 5-Fluorouracil; 7-Aminoclonazepam; Acetate; N-Acetyl-5-Aminosalicylic Acid; Acetaldehyde; N-acetyl-D-glucosamine; N-Acetylisoniazid; N-acetylneuraminate; Adenine; Adenosylcobalamin; 2-Oxoglutarate; D-alanine; L-alanine; L-alanyl-L-aspartate; L-alanyl-L-glutamine; L-alanyl-L-glutamate; L-alanylglycine; L-alanyl-L-histidine; L-alanyl-L-leucine; L-alanyl-L-threonine; Allantoin; 7-Amino Nitrozepam; L-arabinose; Arbutin; L-arginine; L-aspartate; (R)-3-hydroxybutyrate; benzoate; Benzamide; calcium(2+); Cob(I)alamin; Cob(II)alamin; Cadmium; L-cysteinylglycine; Chloramphenicol; Citrate; Chloride; Carbon dioxide; Co2+; L-Carnitine; cytosine; crotonobetaine; Cu2+; L-cysteine; Clonazepam; Gemcitabine; 2,2-Difluorodeoxyuridine; Dimethyl sulfide; Dimethyl sulfoxide; Dopamine; 2-deoxy-D-ribose; Ethanolamine; Ethanol; 5-Fluorocytosine; Fe2+; Fe3+; Ferrichrome; Folate; Formate; D-Fructose; L-Fucose 1-phosphate; L-fucose; Fumarate; D-Glucose 6-phosphate; D-Galactose; D-Galactarate; D-Galactonate; galactitol; D-Galacturonate; D-Glucosamine; gamma-butyrobetaine; glycolaldehyde; D-glucose; D-gluconate; D-glucarate(2-); D-glucuronate; L-glutamine; L-glutamate; Glycine; Glycyl-L-asparagine; Glycyl-L-aspartate; glycine betaine; Glycerol; Glycerol 3-phosphate; Gly-Cys; Glycyl-L-glutamine; Glycyl-L-glutamate; Glycylleucine; Glycyl-L-methionine; Glycylphenylalanine; Glycylproline; Glycyl-L-tyrosine; proton; Water; Hydrogen sulfide; Hexadecanoate (n-C16:0); Hg2+; L-histidine; Hypoxanthine; L-isoleucine; Isoniazid; potassium; D-lactate; L-lactate; L-leucine; L-lysine; L-malate; Maltose; Maltohexaose; maltotriose; D-Mannose; D-Mannose 6-phosphate; mannotriose (beta-1,4); Melibiose; methanol; D-Methionine; L-methionine; L-methionyl-L-alanine; L-methionine-R-sulfoxide; L-Methionine Sulfoxide; magnesium; Mn2+; D-Mannitol; Menaquinone 8; Sodium; Nitrosochloramphenicol; Ammonium; nickel; NMN; Nitrite; Nitrate; Nitrazepam, Benzalin, Neozepam; O2; Oxaloacetate; octadecanoate (n-C18:0); Ornithine; oxalate(2-); Lead; p-Cresol; L-phenylalanine.

Boundary reactions, extracellular space, both ways: Protoheme; hydrogenphosphate; Pimelate; (R)-Pantothenate; Propionate; Diphosphate; Phenylpropanoate; L-proline; Putrescine; Pyruvate; D-ribose; Riboflavin; L-Rhamnose; Salicin; D-glucitol; selenate; selenite; D-serine; L-serine; Siroheme; sulfate; Spermidine; Succinate; Sucrose; Thiamin; L-threonine; trimethylamine; Trimethylamine N-oxide; Trehalose; L-tryptophan; thiosulfate(2-); tetradecanoate (n-C14:0); L-tyrosine; uracil; L-valine; Xanthine; xanthosine; aldehydo-D-xylose; Zinc.